L-citrulline biosynthesis in Lachnobacterium bovis C6A12
Subsystem of Lachnobacterium_bovis_C6A12_[LacbovC6A12_FD]-draft (thh32/MiMiC2), a genome-scale metabolic model of Lachnobacterium bovis C6A12. It holds 5 reactions and 6 genes.

1. L-Glutamine amidohydrolase (rxn00189_c0), EC 6.3.5.5, 2.7.2.9
   H2O + L-Glutamine => L-Glutamate + NH3  (cytosol)
   Genes: scaffold00006_103379_103981 and scaffold00008_29487_26371 and scaffold00008_30557_29505

2. Carbamoyl-phosphate:L-ornithine carbamoyltransferase (rxn01019_c0), EC 2.1.3.3
   Carbamoylphosphate + Ornithine <=> Phosphate + H+ + Citrulline  (cytosol)
   Genes: scaffold00009_49335_50288

3. L-glutamate-5-semialdehyde:NADP+ 5-oxidoreductase (phosphorylating) (rxn02373_c0), EC 1.2.1.41
   H+ + NADPH + L-Glutamyl 5-phosphate => Phosphate + NADP + L-Glutamate5-semialdehyde  (cytosol)
   Genes: scaffold00004_147155_148303

4. (S)-4-Amino-5-oxopentanoate:NADP+ 5-oxidoreductase (rxn02990_c0), EC 1.2.1.41
   NADPH + L-Glutamyl 1-phosphate => Phosphate + NADP + L-Glutamate1-semialdehyde  (cytosol)
   Genes: scaffold00004_147155_148303

5. proline oxidase (rxn13741_c0), EC 1.5.1.2
   L-Proline + Ubiquinone-8 => H+ + 1-Pyrroline-5-carboxylate + Ubiquinol-8  (cytosol)
   Genes: scaffold00005_63129_63920